One subsystem of EMBL GEMs Nocardia soli Y48, a genome-scale metabolic model of Nocardia soli Y48: 7 reactions and 7 genes.
The model file names no subsystems; reactions are grouped by the subsystem or pathway that their identifiers have in BiGG, VMH, KEGG or MetaCyc, so a group may be only a fragment of its pathway.

- 3-(4-Hydroxyphenyl)pyruvate + O2 => CO2 + Homogentisate in the cytosol. 4 Hydroxyphenylpyruvateoxygen oxidoreductase (EC 1.13.11.27), encoded by WP_071930492.1.
- O2 + Homogentisate => H+ + 4 Maleylacetoacetate in the cytosol. Homogentisateoxygen 1 2 oxidoreductase  decyclizing (EC 1.13.11.5), encoded by WP_071930691.1.
- 4 Maleylacetoacetate => 4 Fumarylacetoacetate in the cytosol. Maleylacetoacetate isomerase (EC 5.2.1.2), no gene assigned.
- H2O + 4 Fumarylacetoacetate => Acetoacetate + Fumarate + H+ in the cytosol. Fumarylacetoacetase (EC 3.7.1.2), encoded by WP_071930692.1.
- 5-Carboxymethyl-2-hydroxymuconate => 5-Carboxy-2-oxohept-3-enedioate in the cytosol. 5 carboxymethyl 2 hydroxymuconate delta isomerase (EC 5.3.3.10), no gene assigned.
- 2-Hydroxyhepta-2-4-dienedioate <=> 2-Oxohept-3-ene-1,7-dioate in the cytosol. 2-hydroxyhepta-2,4-diene-1,7-dioate isomerase, encoded by WP_071929038.1 or WP_071929327.1.
- H2O + 2-Oxohept-3-ene-1,7-dioate => 2,4-Dihydroxyhept-2-enedioate in the cytosol. 2-oxo-hept-3-ene-1,7-dioate hydratase (EC 4.2.1.-), encoded by WP_071927696.1 or WP_071928371.1.

Subsystem: Tyrosine metabolism